Model Exported from COBRA Toolbox (Porthmeus/MeMoMe): (02) Pyruvate Metabolism
Organism: an organism or community that the file does not name
13 reactions.

reaction | equation | compartment | EC | gene rule | PMID
rxn00500: (R)-Lactate:NAD+ oxidoreductase | NAD + D-Lactate → H+ + NADH + Pyruvate | cytosol | 1.1.1.28 | - | -
rxn00250: Pyruvate:carbon-dioxide ligase (ADP-forming) | ATP + H2CO3 + Pyruvate → H+ + ADP + Phosphate + Oxaloacetate | cytosol | 6.4.1.1 | - | -
rxn00247: ATP:oxaloacetate carboxy-lyase (transphosphorylating) | H+ + ATP + Oxaloacetate → ADP + CO2 + Phosphoenolpyruvate | cytosol | 4.1.1.49 | - | -
rxn00151: ATP:pyruvate,orthophosphate phosphotransferase | ATP + Phosphate + Pyruvate ⇌ PPi + H+ + Phosphoenolpyruvate + AMP | cytosol | 2.7.9.1 | - | -
rxn00162: Oxaloacetate carboxy-lyase | H+ + Oxaloacetate → Pyruvate + CO2 | cytosol | 1.1.1.38, 1.1.1.40, 4.1.1.112 | - | -
rxn08793: L-Lactate dehydrogenase (menaquinone) | L-Lactate [cytosol] + Menaquinone 8 [compartment i] → Pyruvate [cytosol] + Menaquinol 8 [compartment i] | several | 1.1.2.3 | - | -
rxn00543: Ethanol:NAD+ oxidoreductase | NAD + Ethanol → Acetaldehyde + H+ + NADH | cytosol | 1.1.1.1, 1.1.1.71 | - | - Closed in the default model.
rxn00506: Acetaldehyde:NAD+ oxidoreductase | Acetaldehyde + NAD + H2O → 2 H+ + Acetate + NADH | cytosol | 1.2.1.3, 1.2.1.5 | - | -
rxn00225: ATP:acetate phosphotransferase | ATP + Acetate ⇌ Acetylphosphate + ADP | cytosol | 2.7.2.1, 2.7.2.15 | - | -
rxn00173: acetyl-CoA:phosphate acetyltransferase | Phosphate + Acetyl-CoA ⇌ Acetylphosphate + CoA | cytosol | 2.3.1.8 | - | -
rxn00171: acetaldehyde:NAD+ oxidoreductase (CoA-acetylating) | Acetaldehyde + CoA + NAD → H+ + NADH + Acetyl-CoA | cytosol | 1.2.1.10 | - | - Closed in the default model.
rxn00536: Ethanol:NADP+ oxidoreductase | NADP + Ethanol → Acetaldehyde + H+ + NADPH | cytosol | 1.1.1.2, 1.1.1.71 | - | 15327949 Closed in the default model.
rxn01834: (R)-S-Lactoylglutathione methylglyoxal-lyase (isomerizing) | (R)-S-Lactoylglutathione ⇌ GSH + 2-Oxopropanal | cytosol | 4.4.1.5 | - | -